beta-Alanine metabolism in Corynebacterium diphtheriae (strain HC02)
Subsystem of Path2Models BMID000000141571, a genome-scale metabolic model of Corynebacterium diphtheriae (strain HC02). It holds 2 reactions and 5 genes.
The model assigns no subsystems; reactions are grouped by the KEGG pathway of their KEGG reaction, so a group may be only a fragment of its pathway. Arrows are two-way because the pipeline did not curate directions.

1. 3-Hydroxypropionyl-CoA hydro-lyase (MNXR4458_i), EC 4.2.1.116, 4.2.1.17
   H2O + acryloyl-CoA(4-) <-> 3-hydroxypropanoyl-CoA(4-)  (intracellular)
   Genes: CDHC02_0727

2. (R)-Pantoate:beta-alanine ligase (AMP-forming) (MNXR4088_i), EC 6.3.2.1
   H(+) + diphosphate(3-) + AMP + (R)-pantothenate <-> beta-alanine zwitterion + ATP + (R)-pantoate  (intracellular)
   Genes: CDHC02_1879 or CDHC02_2221 or MetaCyc_GI5N_1935_MONOMER or MetaCyc_GI5N_2283_MONOMER

Genes: CDHC02_0727, CDHC02_1879, CDHC02_2221, MetaCyc_GI5N_1935_MONOMER, MetaCyc_GI5N_2283_MONOMER